guanosine ribonucleotides de novo biosynthesis in Ligilactobacillus salivarius UCC118
Subsystem of Generated by homology with MetaCyc database (JunGeng/Microbiota-D3), a genome-scale metabolic model of Ligilactobacillus salivarius UCC118. It holds 4 reactions and 5 genes.

reaction | equation | compartment | EC | gene rule | PMID
IMP-DEHYDROG-RXN: IMP dehydrogenase;inosine-5'-monophosphate dehydrogenase;inosine 5'-monophosphate dehydrogenase | IMP + NAD+ + H2O <=> NADH + H+ + XMP | system | 1.1.1.205 | YP_536339.1 | -
GMP-SYN-GLUT-RXN: GMP synthase;xanthosine-5'-phosphate:L-glutamine amido-ligase (AMP-forming) | ATP + L-glutamine + H2O + XMP => AMP + L-glutamate + GMP + diphosphate + 2 H+ | system | 6.3.5.2 | YP_536424.1 | -
GUANYL-KIN-RXN: GMP kinase;guanylate kinase | ATP + GMP <=> ADP + GDP | system | 2.7.4.8 | YP_535503.1 | -
GDPKIN-RXN: GDP kinase | ATP + GDP => ADP + GTP | system | 2.7.4.6 | YP_536301.1 or YP_536823.1 | -

Genes: YP_536339.1, YP_535503.1, YP_536424.1, YP_536301.1, YP_536823.1